A KEGG organism pathway
Organism: Citrobacter telavivensis (Prokaryotes > Bacteria > Enterobacteria > Citrobacter) (part 1 of 10)
The steps and any description are KEGG's general ones. This genome's genes are matched to them by orthology.

Reaction sequence 1
1) Acetyl-[acyl-carrier protein] + Malonyl-[acyl-carrier protein] <=> Acetoacetyl-[acp]. Acetyl-[acyl-carrier protein] + Malonyl-[acyl-carrier protein] <=> Acetoacetyl-[acp] + CO2 + Acyl-carrier protein (R04355, EC 2.3.1.179, 2.3.1.41). Catalysed by 3-oxoacyl-[acyl-carrier-protein] synthase I: GBC03_03080, fabB (GBC03_12700); 3-oxoacyl-[acyl-carrier-protein] synthase II: GBC03_03095, GBC03_07075, fabF (GBC03_19735).
2) Acetoacetyl-[acp] <=> (3R)-3-Hydroxybutanoyl-[acyl-carrier protein]. (3R)-3-Hydroxybutanoyl-[acyl-carrier protein] + NADP+ <=> Acetoacetyl-[acp] + NADPH + H+ (R04533, EC 1.1.1.100). Catalysed by 3-oxoacyl-[acyl-carrier protein] reductase: fabG (GBC03_03090), GBC03_07090, GBC03_09035, fabG (GBC03_19745), GBC03_21325.
3) (3R)-3-Hydroxybutanoyl-[acyl-carrier protein] <=> But-2-enoyl-[acyl-carrier protein]. (3R)-3-Hydroxybutanoyl-[acyl-carrier protein] <=> But-2-enoyl-[acyl-carrier protein] + H2O (R04428, EC 4.2.1.59). Catalysed by 3-hydroxyacyl-[acyl-carrier protein] dehydratase / trans-2-decenoyl-[acyl-carrier protein] isomerase: fabA (GBC03_20770); 3-hydroxyacyl-[acyl-carrier-protein] dehydratase: fabZ (GBC03_24925).
4) But-2-enoyl-[acyl-carrier protein] <=> Butyryl-[acp]. Butyryl-[acp] + NAD+ <=> But-2-enoyl-[acyl-carrier protein] + NADH + H+ (R04429, EC 1.3.1.9). Catalysed by enoyl-[acyl-carrier protein] reductase I: fabI (GBC03_16530). Alternatively: Butyryl-[acp] + NADP+ <=> But-2-enoyl-[acyl-carrier protein] + NADPH + H+ (R04430, EC 1.3.1.10). Catalysed by enoyl-[acyl-carrier protein] reductase I: fabI.
5) Butyryl-[acp] + Malonyl-[acyl-carrier protein] <=> 3-Oxohexanoyl-[acp]. Butyryl-[acp] + Malonyl-[acyl-carrier protein] <=> 3-Oxohexanoyl-[acp] + CO2 + Acyl-carrier protein (R04952, EC 2.3.1.179, 2.3.1.41). Catalysed by 3-oxoacyl-[acyl-carrier-protein] synthase I: GBC03_03080, fabB; 3-oxoacyl-[acyl-carrier-protein] synthase II: GBC03_03095, GBC03_07075, fabF.
6) 3-Oxohexanoyl-[acp] <=> (3R)-3-Hydroxyhexanoyl-[acyl-carrier protein]. (3R)-3-Hydroxyhexanoyl-[acyl-carrier protein] + NADP+ <=> 3-Oxohexanoyl-[acp] + NADPH + H+ (R04953, EC 1.1.1.100). Catalysed by 3-oxoacyl-[acyl-carrier protein] reductase: fabG, GBC03_07090, GBC03_09035, GBC03_21325.
7) (3R)-3-Hydroxyhexanoyl-[acyl-carrier protein] <=> trans-Hex-2-enoyl-[acp]. (3R)-3-Hydroxyhexanoyl-[acyl-carrier protein] <=> trans-Hex-2-enoyl-[acp] + H2O (R04954, EC 4.2.1.59). Catalysed by 3-hydroxyacyl-[acyl-carrier protein] dehydratase / trans-2-decenoyl-[acyl-carrier protein] isomerase: fabA; 3-hydroxyacyl-[acyl-carrier-protein] dehydratase: fabZ.
8) trans-Hex-2-enoyl-[acp] <=> Hexanoyl-[acp]. Hexanoyl-[acp] + NAD+ <=> trans-Hex-2-enoyl-[acp] + NADH + H+ (R04955, EC 1.3.1.9). Catalysed by enoyl-[acyl-carrier protein] reductase I: fabI. Alternatively: Hexanoyl-[acp] + NADP+ <=> trans-Hex-2-enoyl-[acp] + NADPH + H+ (R04956, EC 1.3.1.10). Catalysed by enoyl-[acyl-carrier protein] reductase I: fabI.
9) Hexanoyl-[acp] + Malonyl-[acyl-carrier protein] <=> 3-Oxooctanoyl-[acp]. Hexanoyl-[acp] + Malonyl-[acyl-carrier protein] <=> 3-Oxooctanoyl-[acp] + CO2 + Acyl-carrier protein (R04957, EC 2.3.1.179, 2.3.1.41). Catalysed by 3-oxoacyl-[acyl-carrier-protein] synthase I: GBC03_03080, fabB; 3-oxoacyl-[acyl-carrier-protein] synthase II: GBC03_03095, GBC03_07075, fabF.
10) 3-Oxooctanoyl-[acp] <=> (3R)-3-Hydroxyoctanoyl-[acyl-carrier protein]. (3R)-3-Hydroxyoctanoyl-[acyl-carrier protein] + NADP+ <=> 3-Oxooctanoyl-[acp] + NADPH + H+ (R04536, EC 1.1.1.100). Catalysed by 3-oxoacyl-[acyl-carrier protein] reductase: fabG, GBC03_07090, GBC03_09035, GBC03_21325.
11) (3R)-3-Hydroxyoctanoyl-[acyl-carrier protein] <=> trans-Oct-2-enoyl-[acp]. (3R)-3-Hydroxyoctanoyl-[acyl-carrier protein] <=> trans-Oct-2-enoyl-[acp] + H2O (R04537, EC 4.2.1.59). Catalysed by 3-hydroxyacyl-[acyl-carrier protein] dehydratase / trans-2-decenoyl-[acyl-carrier protein] isomerase: fabA; 3-hydroxyacyl-[acyl-carrier-protein] dehydratase: fabZ.
12) trans-Oct-2-enoyl-[acp] <=> Octanoyl-[acp]. Octanoyl-[acp] + NAD+ <=> trans-Oct-2-enoyl-[acp] + NADH + H+ (R04958, EC 1.3.1.9). Catalysed by enoyl-[acyl-carrier protein] reductase I: fabI. Alternatively: Octanoyl-[acp] + NADP+ <=> trans-Oct-2-enoyl-[acp] + NADPH + H+ (R04959, EC 1.3.1.10). Catalysed by enoyl-[acyl-carrier protein] reductase I: fabI.
13) Octanoyl-[acp] + Malonyl-[acyl-carrier protein] <=> 3-Oxodecanoyl-[acp]. Octanoyl-[acp] + Malonyl-[acyl-carrier protein] <=> 3-Oxodecanoyl-[acp] + CO2 + Acyl-carrier protein (R04960, EC 2.3.1.179, 2.3.1.41). Catalysed by 3-oxoacyl-[acyl-carrier-protein] synthase I: GBC03_03080, fabB; 3-oxoacyl-[acyl-carrier-protein] synthase II: GBC03_03095, GBC03_07075, fabF.
14) 3-Oxodecanoyl-[acp] <=> (3R)-3-Hydroxydecanoyl-[acyl-carrier protein]. (3R)-3-Hydroxydecanoyl-[acyl-carrier protein] + NADP+ <=> 3-Oxodecanoyl-[acp] + NADPH (R04534, EC 1.1.1.100). Catalysed by 3-oxoacyl-[acyl-carrier protein] reductase: fabG, GBC03_07090, GBC03_09035, GBC03_21325.
15) (3R)-3-Hydroxydecanoyl-[acyl-carrier protein] <=> trans-Dec-2-enoyl-[acp]. (3R)-3-Hydroxydecanoyl-[acyl-carrier protein] <=> trans-Dec-2-enoyl-[acp] + H2O (R04535, EC 4.2.1.59). Catalysed by 3-hydroxyacyl-[acyl-carrier protein] dehydratase / trans-2-decenoyl-[acyl-carrier protein] isomerase: fabA; 3-hydroxyacyl-[acyl-carrier-protein] dehydratase: fabZ.
16) trans-Dec-2-enoyl-[acp] <=> Decanoyl-[acp]. Decanoyl-[acp] + NAD+ <=> trans-Dec-2-enoyl-[acp] + NADH + H+ (R04961, EC 1.3.1.9). Catalysed by enoyl-[acyl-carrier protein] reductase I: fabI. Alternatively: Decanoyl-[acp] + NADP+ <=> trans-Dec-2-enoyl-[acp] + NADPH + H+ (R04962, EC 1.3.1.10). Catalysed by enoyl-[acyl-carrier protein] reductase I: fabI.
17) Decanoyl-[acp] + Malonyl-[acyl-carrier protein] <=> 3-Oxododecanoyl-[acp]. Decanoyl-[acp] + Malonyl-[acyl-carrier protein] <=> 3-Oxododecanoyl-[acp] + CO2 + Acyl-carrier protein (R04963, EC 2.3.1.179, 2.3.1.41). Catalysed by 3-oxoacyl-[acyl-carrier-protein] synthase I: GBC03_03080, fabB; 3-oxoacyl-[acyl-carrier-protein] synthase II: GBC03_03095, GBC03_07075, fabF.
18) 3-Oxododecanoyl-[acp] <=> (3R)-3-Hydroxydodecanoyl-[acyl-carrier protein]. (3R)-3-Hydroxydodecanoyl-[acyl-carrier protein] + NADP+ <=> 3-Oxododecanoyl-[acp] + NADPH + H+ (R04964, EC 1.1.1.100). Catalysed by 3-oxoacyl-[acyl-carrier protein] reductase: fabG, GBC03_07090, GBC03_09035, GBC03_21325.
19) (3R)-3-Hydroxydodecanoyl-[acyl-carrier protein] <=> trans-Dodec-2-enoyl-[acp]. (3R)-3-Hydroxydodecanoyl-[acyl-carrier protein] <=> trans-Dodec-2-enoyl-[acp] + H2O (R04965, EC 4.2.1.59). Catalysed by 3-hydroxyacyl-[acyl-carrier protein] dehydratase / trans-2-decenoyl-[acyl-carrier protein] isomerase: fabA; 3-hydroxyacyl-[acyl-carrier-protein] dehydratase: fabZ.
20) trans-Dodec-2-enoyl-[acp] <=> Dodecanoyl-[acyl-carrier protein]. Dodecanoyl-[acyl-carrier protein] + NAD+ <=> trans-Dodec-2-enoyl-[acp] + NADH + H+ (R04724, EC 1.3.1.9). Catalysed by enoyl-[acyl-carrier protein] reductase I: fabI. Alternatively: Dodecanoyl-[acyl-carrier protein] + NADP+ <=> trans-Dodec-2-enoyl-[acp] + NADPH + H+ (R04725, EC 1.3.1.10). Catalysed by enoyl-[acyl-carrier protein] reductase I: fabI.
21) Dodecanoyl-[acyl-carrier protein] + Malonyl-[acyl-carrier protein] <=> 3-Oxotetradecanoyl-[acp]. Dodecanoyl-[acyl-carrier protein] + Malonyl-[acyl-carrier protein] <=> 3-Oxotetradecanoyl-[acp] + CO2 + Acyl-carrier protein (R04726, EC 2.3.1.179, 2.3.1.41). Catalysed by 3-oxoacyl-[acyl-carrier-protein] synthase I: GBC03_03080, fabB; 3-oxoacyl-[acyl-carrier-protein] synthase II: GBC03_03095, GBC03_07075, fabF.
22) 3-Oxotetradecanoyl-[acp] <=> (3R)-3-Hydroxytetradecanoyl-[acyl-carrier protein]. (3R)-3-Hydroxytetradecanoyl-[acyl-carrier protein] + NADP+ <=> 3-Oxotetradecanoyl-[acp] + NADPH + H+ (R04566, EC 1.1.1.100). Catalysed by 3-oxoacyl-[acyl-carrier protein] reductase: fabG, GBC03_07090, GBC03_09035, GBC03_21325.
23) (3R)-3-Hydroxytetradecanoyl-[acyl-carrier protein] <=> trans-Tetradec-2-enoyl-[acp]. (3R)-3-Hydroxytetradecanoyl-[acyl-carrier protein] <=> trans-Tetradec-2-enoyl-[acp] + H2O (R04568, EC 4.2.1.59). Catalysed by 3-hydroxyacyl-[acyl-carrier protein] dehydratase / trans-2-decenoyl-[acyl-carrier protein] isomerase: fabA; 3-hydroxyacyl-[acyl-carrier-protein] dehydratase: fabZ.
24) trans-Tetradec-2-enoyl-[acp] <=> Tetradecanoyl-[acp]. Tetradecanoyl-[acp] + NAD+ <=> trans-Tetradec-2-enoyl-[acp] + NADH + H+ (R04966, EC 1.3.1.9). Catalysed by enoyl-[acyl-carrier protein] reductase I: fabI. Alternatively: Tetradecanoyl-[acp] + NADP+ <=> trans-Tetradec-2-enoyl-[acp] + NADPH + H+ (R04967, EC 1.3.1.10). Catalysed by enoyl-[acyl-carrier protein] reductase I: fabI.
25) Tetradecanoyl-[acp] + Malonyl-[acyl-carrier protein] <=> 3-Oxohexadecanoyl-[acp]. Tetradecanoyl-[acp] + Malonyl-[acyl-carrier protein] <=> 3-Oxohexadecanoyl-[acp] + CO2 + Acyl-carrier protein (R04968, EC 2.3.1.179, 2.3.1.41). Catalysed by 3-oxoacyl-[acyl-carrier-protein] synthase I: GBC03_03080, fabB; 3-oxoacyl-[acyl-carrier-protein] synthase II: GBC03_03095, GBC03_07075, fabF.
26) 3-Oxohexadecanoyl-[acp] <=> (3R)-3-Hydroxypalmitoyl-[acyl-carrier protein]. (3R)-3-Hydroxypalmitoyl-[acyl-carrier protein] + NADP+ <=> 3-Oxohexadecanoyl-[acp] + NADPH + H+ (R04543, EC 1.1.1.100). Catalysed by 3-oxoacyl-[acyl-carrier protein] reductase: fabG, GBC03_07090, GBC03_09035, GBC03_21325.
27) (3R)-3-Hydroxypalmitoyl-[acyl-carrier protein] <=> trans-Hexadec-2-enoyl-[acp]. (3R)-3-Hydroxypalmitoyl-[acyl-carrier protein] <=> trans-Hexadec-2-enoyl-[acp] + H2O (R04544, EC 4.2.1.59). Catalysed by 3-hydroxyacyl-[acyl-carrier protein] dehydratase / trans-2-decenoyl-[acyl-carrier protein] isomerase: fabA; 3-hydroxyacyl-[acyl-carrier-protein] dehydratase: fabZ.
28) trans-Hexadec-2-enoyl-[acp] <=> Hexadecanoyl-[acp]. Hexadecanoyl-[acp] + NAD+ <=> trans-Hexadec-2-enoyl-[acp] + NADH + H+ (R04969, EC 1.3.1.9). Catalysed by enoyl-[acyl-carrier protein] reductase I: fabI. Alternatively: Hexadecanoyl-[acp] + NADP+ <=> trans-Hexadec-2-enoyl-[acp] + NADPH + H+ (R04970, EC 1.3.1.10). Catalysed by enoyl-[acyl-carrier protein] reductase I: fabI.

Reaction sequence 2 (genes listed for only part of it)
1) Palmitoyl-CoA <=> trans-Hexadec-2-enoyl-CoA. Reaction R01279. No gene is listed for this step.
2) trans-Hexadec-2-enoyl-CoA <=> (S)-3-Hydroxyhexadecanoyl-CoA. (S)-3-Hydroxyhexadecanoyl-CoA <=> trans-Hexadec-2-enoyl-CoA + H2O (R04738, EC 4.2.1.17). Catalysed by 3-hydroxyacyl-CoA dehydrogenase / enoyl-CoA hydratase / 3-hydroxybutyryl-CoA epimerase: fadJ (GBC03_12650); 3-hydroxyacyl-CoA dehydrogenase / enoyl-CoA hydratase / 3-hydroxybutyryl-CoA epimerase / enoyl-CoA isomerase: fadB (GBC03_05055).
3) (S)-3-Hydroxyhexadecanoyl-CoA <=> 3-Oxopalmitoyl-CoA. (S)-3-Hydroxyhexadecanoyl-CoA + NAD+ <=> 3-Oxopalmitoyl-CoA + NADH + H+ (R04737, EC 1.1.1.35). Catalysed by 3-hydroxyacyl-CoA dehydrogenase / enoyl-CoA hydratase / 3-hydroxybutyryl-CoA epimerase: fadJ; 3-hydroxyacyl-CoA dehydrogenase / enoyl-CoA hydratase / 3-hydroxybutyryl-CoA epimerase / enoyl-CoA isomerase: fadB.
4) 3-Oxopalmitoyl-CoA <=> Tetradecanoyl-CoA + Acetyl-CoA. Tetradecanoyl-CoA + Acetyl-CoA <=> CoA + 3-Oxopalmitoyl-CoA (R03991, EC 2.3.1.16). Catalysed by acetyl-CoA acyltransferase: fadA (GBC03_05050), fadI (GBC03_12645).
5) Tetradecanoyl-CoA <=> trans-Tetradec-2-enoyl-CoA. Reaction R03990. No gene is listed for this step.
6) trans-Tetradec-2-enoyl-CoA <=> (S)-3-Hydroxytetradecanoyl-CoA. (S)-3-Hydroxytetradecanoyl-CoA <=> trans-Tetradec-2-enoyl-CoA + H2O (R04740, EC 4.2.1.17). Catalysed by 3-hydroxyacyl-CoA dehydrogenase / enoyl-CoA hydratase / 3-hydroxybutyryl-CoA epimerase: fadJ; 3-hydroxyacyl-CoA dehydrogenase / enoyl-CoA hydratase / 3-hydroxybutyryl-CoA epimerase / enoyl-CoA isomerase: fadB.
7) (S)-3-Hydroxytetradecanoyl-CoA <=> 3-Oxotetradecanoyl-CoA. (S)-3-Hydroxytetradecanoyl-CoA + NAD+ <=> 3-Oxotetradecanoyl-CoA + NADH (R04739, EC 1.1.1.35). Catalysed by 3-hydroxyacyl-CoA dehydrogenase / enoyl-CoA hydratase / 3-hydroxybutyryl-CoA epimerase: fadJ; 3-hydroxyacyl-CoA dehydrogenase / enoyl-CoA hydratase / 3-hydroxybutyryl-CoA epimerase / enoyl-CoA isomerase: fadB.
8) 3-Oxotetradecanoyl-CoA <=> Lauroyl-CoA + Acetyl-CoA. Lauroyl-CoA + Acetyl-CoA <=> CoA + 3-Oxotetradecanoyl-CoA (R03858, EC 2.3.1.16). Catalysed by acetyl-CoA acyltransferase: fadA, fadI.
9) Lauroyl-CoA <=> 2-trans-Dodecenoyl-CoA. Reaction R03857. No gene is listed for this step.
10) 2-trans-Dodecenoyl-CoA <=> (S)-3-Hydroxydodecanoyl-CoA. (S)-3-Hydroxydodecanoyl-CoA <=> 2-trans-Dodecenoyl-CoA + H2O (R04170, EC 4.2.1.17). Catalysed by 3-hydroxyacyl-CoA dehydrogenase / enoyl-CoA hydratase / 3-hydroxybutyryl-CoA epimerase: fadJ; 3-hydroxyacyl-CoA dehydrogenase / enoyl-CoA hydratase / 3-hydroxybutyryl-CoA epimerase / enoyl-CoA isomerase: fadB.
11) (S)-3-Hydroxydodecanoyl-CoA <=> 3-Oxododecanoyl-CoA. (S)-3-Hydroxydodecanoyl-CoA + NAD+ <=> 3-Oxododecanoyl-CoA + NADH + H+ (R04741, EC 1.1.1.35). Catalysed by 3-hydroxyacyl-CoA dehydrogenase / enoyl-CoA hydratase / 3-hydroxybutyryl-CoA epimerase: fadJ; 3-hydroxyacyl-CoA dehydrogenase / enoyl-CoA hydratase / 3-hydroxybutyryl-CoA epimerase / enoyl-CoA isomerase: fadB.
12) 3-Oxododecanoyl-CoA <=> Decanoyl-CoA + Acetyl-CoA. Decanoyl-CoA + Acetyl-CoA <=> CoA + 3-Oxododecanoyl-CoA (R04742, EC 2.3.1.16). Catalysed by acetyl-CoA acyltransferase: fadA, fadI.
13) Decanoyl-CoA <=> trans-Dec-2-enoyl-CoA. Reaction R04754. No gene is listed for this step.
14) trans-Dec-2-enoyl-CoA <=> (S)-Hydroxydecanoyl-CoA. (S)-Hydroxydecanoyl-CoA <=> trans-Dec-2-enoyl-CoA + H2O (R04744, EC 4.2.1.17). Catalysed by 3-hydroxyacyl-CoA dehydrogenase / enoyl-CoA hydratase / 3-hydroxybutyryl-CoA epimerase: fadJ; 3-hydroxyacyl-CoA dehydrogenase / enoyl-CoA hydratase / 3-hydroxybutyryl-CoA epimerase / enoyl-CoA isomerase: fadB.
15) (S)-Hydroxydecanoyl-CoA <=> 3-Oxodecanoyl-CoA. Reaction R04743. No gene is listed for this step.
16) 3-Oxodecanoyl-CoA <=> Octanoyl-CoA + Acetyl-CoA. Octanoyl-CoA + Acetyl-CoA <=> CoA + 3-Oxodecanoyl-CoA (R03778, EC 2.3.1.16). Catalysed by acetyl-CoA acyltransferase: fadA, fadI.
17) Octanoyl-CoA <=> trans-Oct-2-enoyl-CoA. Reaction R03777. No gene is listed for this step.
18) trans-Oct-2-enoyl-CoA <=> (S)-3-Hydroxyoctanoyl-CoA. (S)-3-Hydroxyoctanoyl-CoA <=> trans-Oct-2-enoyl-CoA + H2O (R04746, EC 4.2.1.17). Catalysed by 3-hydroxyacyl-CoA dehydrogenase / enoyl-CoA hydratase / 3-hydroxybutyryl-CoA epimerase: fadJ; 3-hydroxyacyl-CoA dehydrogenase / enoyl-CoA hydratase / 3-hydroxybutyryl-CoA epimerase / enoyl-CoA isomerase: fadB.
19) (S)-3-Hydroxyoctanoyl-CoA <=> 3-Oxooctanoyl-CoA. (S)-3-Hydroxyoctanoyl-CoA + NAD+ <=> 3-Oxooctanoyl-CoA + NADH + H+ (R04745, EC 1.1.1.35). Catalysed by 3-hydroxyacyl-CoA dehydrogenase / enoyl-CoA hydratase / 3-hydroxybutyryl-CoA epimerase: fadJ; 3-hydroxyacyl-CoA dehydrogenase / enoyl-CoA hydratase / 3-hydroxybutyryl-CoA epimerase / enoyl-CoA isomerase: fadB.
20) 3-Oxooctanoyl-CoA <=> Hexanoyl-CoA + Acetyl-CoA. Hexanoyl-CoA + Acetyl-CoA <=> CoA + 3-Oxooctanoyl-CoA (R04747, EC 2.3.1.16). Catalysed by acetyl-CoA acyltransferase: fadA, fadI.
21) Hexanoyl-CoA <=> trans-Hex-2-enoyl-CoA. Reaction R04751. No gene is listed for this step.
22) trans-Hex-2-enoyl-CoA <=> (S)-Hydroxyhexanoyl-CoA. (S)-Hydroxyhexanoyl-CoA <=> trans-Hex-2-enoyl-CoA + H2O (R04749, EC 4.2.1.17). Catalysed by 3-hydroxyacyl-CoA dehydrogenase / enoyl-CoA hydratase / 3-hydroxybutyryl-CoA epimerase: fadJ; 3-hydroxyacyl-CoA dehydrogenase / enoyl-CoA hydratase / 3-hydroxybutyryl-CoA epimerase / enoyl-CoA isomerase: fadB.
23) (S)-Hydroxyhexanoyl-CoA <=> 3-Oxohexanoyl-CoA. (S)-Hydroxyhexanoyl-CoA + NAD+ <=> 3-Oxohexanoyl-CoA + NADH + H+ (R04748, EC 1.1.1.35). Catalysed by 3-hydroxyacyl-CoA dehydrogenase / enoyl-CoA hydratase / 3-hydroxybutyryl-CoA epimerase: fadJ; 3-hydroxyacyl-CoA dehydrogenase / enoyl-CoA hydratase / 3-hydroxybutyryl-CoA epimerase / enoyl-CoA isomerase: fadB.
24) 3-Oxohexanoyl-CoA <=> Butanoyl-CoA + Acetyl-CoA. Acetyl-CoA + Butanoyl-CoA <=> CoA + 3-Oxohexanoyl-CoA (R01177, EC 2.3.1.16, 2.3.1.9). Catalysed by acetyl-CoA C-acetyltransferase: GBC03_02750, GBC03_09370, GBC03_13195; acetyl-CoA acyltransferase: fadA, fadI.
25) Butanoyl-CoA <=> Crotonoyl-CoA. Reaction R01175. No gene is listed for this step.
26) Crotonoyl-CoA <=> (S)-3-Hydroxybutanoyl-CoA. (S)-3-Hydroxybutanoyl-CoA <=> Crotonoyl-CoA + H2O (R03026, EC 4.2.1.17). Catalysed by 3-hydroxyacyl-CoA dehydrogenase / enoyl-CoA hydratase / 3-hydroxybutyryl-CoA epimerase: fadJ; 3-hydroxyacyl-CoA dehydrogenase / enoyl-CoA hydratase / 3-hydroxybutyryl-CoA epimerase / enoyl-CoA isomerase: fadB.
27) (S)-3-Hydroxybutanoyl-CoA <=> Acetoacetyl-CoA. (S)-3-Hydroxybutanoyl-CoA + NAD+ <=> Acetoacetyl-CoA + NADH + H+ (R01975, EC 1.1.1.35). Catalysed by 3-hydroxyacyl-CoA dehydrogenase / enoyl-CoA hydratase / 3-hydroxybutyryl-CoA epimerase: fadJ; 3-hydroxyacyl-CoA dehydrogenase / enoyl-CoA hydratase / 3-hydroxybutyryl-CoA epimerase / enoyl-CoA isomerase: fadB.
28) Acetoacetyl-CoA <=> Acetyl-CoA. 2 Acetyl-CoA <=> CoA + Acetoacetyl-CoA (R00238, EC 2.3.1.16, 2.3.1.9). Catalysed by acetyl-CoA C-acetyltransferase: GBC03_02750, GBC03_09370, GBC03_13195; acetyl-CoA acyltransferase: fadA, fadI.

Reaction sequence 3 (genes listed for only part of it)
1) GTP <=> Formamidopyrimidine nucleoside triphosphate. GTP + H2O <=> Formamidopyrimidine nucleoside triphosphate (R00428, EC 3.5.4.16). Catalysed by GTP cyclohydrolase IA: folE (GBC03_13585).
2) Formamidopyrimidine nucleoside triphosphate <=> 2,5-Diaminopyrimidine nucleoside triphosphate. Formamidopyrimidine nucleoside triphosphate + H2O <=> 2,5-Diaminopyrimidine nucleoside triphosphate + Formate (R05046, EC 3.5.4.16). Catalysed by GTP cyclohydrolase IA: folE.
3) 2,5-Diaminopyrimidine nucleoside triphosphate <=> 2,5-Diamino-6-(5'-triphosphoryl-3',4'-trihydroxy-2'-oxopentyl)-amino-4-oxopyrimidine (R05048, EC 3.5.4.16). Catalysed by GTP cyclohydrolase IA: folE.
4) 2,5-Diamino-6-(5'-triphosphoryl-3',4'-trihydroxy-2'-oxopentyl)-amino-4-oxopyrimidine <=> 7,8-Dihydroneopterin 3'-triphosphate. 7,8-Dihydroneopterin 3'-triphosphate + H2O <=> 2,5-Diamino-6-(5'-triphosphoryl-3',4'-trihydroxy-2'-oxopentyl)-amino-4-oxopyrimidine (R04639, EC 3.5.4.16). Catalysed by GTP cyclohydrolase IA: folE.
5) 7,8-Dihydroneopterin 3'-triphosphate <=> Dihydroneopterin phosphate. 7,8-Dihydroneopterin 3'-triphosphate + H2O <=> Dihydroneopterin phosphate + Diphosphate (R04638, EC 3.6.1.67). Catalysed by dihydroneopterin triphosphate diphosphatase: nudB (GBC03_15435).
6) Dihydroneopterin phosphate <=> 7,8-Dihydroneopterin. Reaction R04621. No gene is listed for this step.
  Alternative to steps 5-6: 7,8-Dihydroneopterin 3'-triphosphate <=> 7,8-Dihydroneopterin. 7,8-Dihydroneopterin 3'-triphosphate + 3 H2O <=> 7,8-Dihydroneopterin + 3 Orthophosphate (R04620, EC 3.1.3.1). Catalysed by alkaline phosphatase: phoA (GBC03_24085).
7) 7,8-Dihydroneopterin <=> 6-(Hydroxymethyl)-7,8-dihydropterin. 7,8-Dihydroneopterin <=> Glycolaldehyde + 6-(Hydroxymethyl)-7,8-dihydropterin (R03504, EC 4.1.2.25). Catalysed by 7,8-dihydroneopterin aldolase/epimerase/oxygenase: folB (GBC03_27150).
8) 6-(Hydroxymethyl)-7,8-dihydropterin <=> 6-Hydroxymethyl-7,8-dihydropterin diphosphate. ATP + 6-(Hydroxymethyl)-7,8-dihydropterin <=> AMP + 6-Hydroxymethyl-7,8-dihydropterin diphosphate (R03503, EC 2.7.6.3). Catalysed by 2-amino-4-hydroxy-6-hydroxymethyldihydropteridine diphosphokinase: folK (GBC03_25105).
9) From the product of step 7: 6-(Hydroxymethyl)-7,8-dihydropterin <=> Dihydropteroate. 6-(Hydroxymethyl)-7,8-dihydropterin + 4-Aminobenzoate <=> Dihydropteroate + H2O (R03066, EC 2.5.1.15). Catalysed by dihydropteroate synthase: folP (GBC03_28110).
10) From the product of step 8: 6-Hydroxymethyl-7,8-dihydropterin diphosphate <=> Dihydropteroate. 6-Hydroxymethyl-7,8-dihydropterin diphosphate + 4-Aminobenzoate <=> Diphosphate + Dihydropteroate (R03067, EC 2.5.1.15). Catalysed by dihydropteroate synthase: folP.
11) Dihydropteroate <=> Dihydrofolate. ATP + Dihydropteroate + L-Glutamate <=> ADP + Orthophosphate + Dihydrofolate (R02237, EC 6.3.2.12, 6.3.2.17). Catalysed by dihydrofolate synthase / folylpolyglutamate synthase: folC (GBC03_12740).
12) Dihydrofolate <=> Tetrahydrofolate. Tetrahydrofolate + NAD+ <=> Dihydrofolate + NADH + H+ (R00936, EC 1.5.1.3). Catalysed by dihydrofolate reductase: folA (GBC03_25595); dihydromonapterin reductase / dihydrofolate reductase: folM (GBC03_17950). Alternatively: Tetrahydrofolate + NADP+ <=> Dihydrofolate + NADPH + H+ (R00939, EC 1.5.1.3). Catalysed by dihydrofolate reductase: folA; dihydromonapterin reductase / dihydrofolate reductase: folM.

Reaction sequence 4
1) Acetyl-CoA + Oxaloacetate <=> Citrate. Citrate + CoA <=> Acetyl-CoA + H2O + Oxaloacetate (R00351, EC 2.3.3.1, 2.3.3.5). Catalysed by citrate synthase: GBC03_22395; 2-methylcitrate synthase: prpC (GBC03_24280).
2) Citrate <=> Isocitrate. Citrate <=> cis-Aconitate + H2O (R01325, EC 4.2.1.3). Catalysed by aconitate hydratase: acnA (GBC03_16465); aconitate hydratase 2 / 2-methylisocitrate dehydratase: acnB (GBC03_25235). Then: Isocitrate <=> cis-Aconitate + H2O (R01900, EC 4.2.1.3). Catalysed by aconitate hydratase: acnA; aconitate hydratase 2 / 2-methylisocitrate dehydratase: acnB. Alternatively: Citrate <=> Isocitrate (R01324, EC 4.2.1.3). Catalysed by aconitate hydratase: acnA; aconitate hydratase 2 / 2-methylisocitrate dehydratase: acnB.
3) Isocitrate <=> 2-Oxoglutarate. Isocitrate + NADP+ <=> Oxalosuccinate + NADPH + H+ (R01899, EC 1.1.1.42). Catalysed by isocitrate dehydrogenase: GBC03_19135. Then: Oxalosuccinate <=> 2-Oxoglutarate + CO2 (R00268, EC 1.1.1.42). Catalysed by isocitrate dehydrogenase: GBC03_19135. Alternatively: Isocitrate + NADP+ <=> 2-Oxoglutarate + CO2 + NADPH + H+ (R00267, EC 1.1.1.42). Catalysed by isocitrate dehydrogenase: GBC03_19135.
4) 2-Oxoglutarate + Enzyme N6-(lipoyl)lysine => [Dihydrolipoyllysine-residue succinyltransferase] S-succinyldihydrolipoyllysine. 2-Oxoglutarate + Thiamin diphosphate <=> 3-Carboxy-1-hydroxypropyl-ThPP + CO2 (R00621, EC 1.2.4.2). Catalysed by 2-oxoglutarate dehydrogenase E1 component: sucA (GBC03_22370). Then: 3-Carboxy-1-hydroxypropyl-ThPP + Enzyme N6-(lipoyl)lysine <=> [Dihydrolipoyllysine-residue succinyltransferase] S-succinyldihydrolipoyllysine + Thiamin diphosphate (R03316, EC 1.2.4.2). Catalysed by 2-oxoglutarate dehydrogenase E1 component: sucA. Alternatively: 2-Oxoglutarate + Enzyme N6-(lipoyl)lysine <=> [Dihydrolipoyllysine-residue succinyltransferase] S-succinyldihydrolipoyllysine + CO2 (R01700, EC 1.2.4.2). Catalysed by 2-oxoglutarate dehydrogenase E1 component: sucA.
5) [Dihydrolipoyllysine-residue succinyltransferase] S-succinyldihydrolipoyllysine => Succinyl-CoA + Enzyme N6-(dihydrolipoyl)lysine. Succinyl-CoA + Enzyme N6-(dihydrolipoyl)lysine <=> CoA + [Dihydrolipoyllysine-residue succinyltransferase] S-succinyldihydrolipoyllysine (R02570, EC 2.3.1.61). Catalysed by 2-oxoglutarate dehydrogenase E2 component (dihydrolipoamide succinyltransferase): odhB (GBC03_22365).
6) Enzyme N6-(dihydrolipoyl)lysine <=> Enzyme N6-(lipoyl)lysine. Enzyme N6-(dihydrolipoyl)lysine + NAD+ <=> Enzyme N6-(lipoyl)lysine + NADH + H+ (R07618, EC 1.8.1.4). Catalysed by dihydrolipoyl dehydrogenase: lpdA (GBC03_25250).
7) Succinyl-CoA <=> Succinate. ATP + Succinate + CoA <=> ADP + Orthophosphate + Succinyl-CoA (R00405, EC 6.2.1.5). Catalysed by succinyl-CoA synthetase alpha subunit: sucD (GBC03_22355); succinyl-CoA synthetase beta subunit: sucC (GBC03_22360).
8) Succinate <=> Fumarate. Quinone + Succinate <=> Hydroquinone + Fumarate (R02164, EC 1.3.5.1). Catalysed by succinate dehydrogenase flavoprotein subunit: sdhA (GBC03_22380); succinate dehydrogenase iron-sulfur subunit: sdhB (GBC03_22375); succinate dehydrogenase cytochrome b subunit: sdhC (GBC03_22390); succinate dehydrogenase membrane anchor subunit: sdhD (GBC03_22385); succinate dehydrogenase flavoprotein subunit: frdA (GBC03_07255); succinate dehydrogenase iron-sulfur subunit: GBC03_07250; succinate dehydrogenase subunit C: frdC (GBC03_07245); succinate dehydrogenase subunit D: frdD (GBC03_07240).
9) Fumarate <=> (S)-Malate. (S)-Malate <=> Fumarate + H2O (R01082, EC 4.2.1.2). Catalysed by fumarate hydratase D: fumD (GBC03_18365); fumarate hydratase, class I: GBC03_06940, GBC03_17990, GBC03_22010; fumarate hydratase, class II: fumC (GBC03_17985); fumarate hydratase E: GBC03_26010.
10) (S)-Malate <=> Oxaloacetate. (S)-Malate + NAD+ <=> Oxaloacetate + NADH + H+ (R00342, EC 1.1.1.37). Catalysed by malate dehydrogenase: mdh (GBC03_28375). Alternatively: (S)-Malate + Quinone <=> Oxaloacetate + Hydroquinone (R00361, EC 1.1.5.4). Catalysed by malate dehydrogenase (quinone): mqo (GBC03_13275).

Reaction sequence 5
1) 5-Phospho-alpha-D-ribose 1-diphosphate + L-Glutamine <=> 5-Phosphoribosylamine. 5-Phosphoribosylamine + Diphosphate + L-Glutamate <=> L-Glutamine + 5-Phospho-alpha-D-ribose 1-diphosphate + H2O (R01072, EC 2.4.2.14). Catalysed by amidophosphoribosyltransferase: purF (GBC03_12755).
2) 5-Phosphoribosylamine <=> 5'-Phosphoribosylglycinamide. ATP + 5-Phosphoribosylamine + Glycine <=> ADP + Orthophosphate + 5'-Phosphoribosylglycinamide (R04144, EC 6.3.4.13). Catalysed by phosphoribosylamine---glycine ligase: purD (GBC03_06255).
3) 5'-Phosphoribosylglycinamide <=> 5'-Phosphoribosyl-N-formylglycinamide. 10-Formyltetrahydrofolate + 5'-Phosphoribosylglycinamide <=> Tetrahydrofolate + 5'-Phosphoribosyl-N-formylglycinamide (R04325, EC 2.1.2.2). Catalysed by phosphoribosylglycinamide formyltransferase 1: purN (GBC03_11525). Alternatively: Formate + ATP + 5'-Phosphoribosylglycinamide <=> ADP + Orthophosphate + 5'-Phosphoribosyl-N-formylglycinamide (R06974, EC 6.3.1.21). Catalysed by phosphoribosylglycinamide formyltransferase 2: purT (GBC03_15510).
4) 5'-Phosphoribosyl-N-formylglycinamide <=> 2-(Formamido)-N1-(5'-phosphoribosyl)acetamidine. ATP + 5'-Phosphoribosyl-N-formylglycinamide + L-Glutamine + H2O <=> ADP + Orthophosphate + 2-(Formamido)-N1-(5'-phosphoribosyl)acetamidine + L-Glutamate (R04463, EC 6.3.5.3). Catalysed by phosphoribosylformylglycinamidine synthase: purL (GBC03_11250).
5) 2-(Formamido)-N1-(5'-phosphoribosyl)acetamidine <=> Aminoimidazole ribotide. ATP + 2-(Formamido)-N1-(5'-phosphoribosyl)acetamidine <=> ADP + Orthophosphate + Aminoimidazole ribotide (R04208, EC 6.3.3.1). Catalysed by phosphoribosylformylglycinamidine cyclo-ligase: purM (GBC03_11530).
6) Aminoimidazole ribotide <=> 5-Carboxyamino-1-(5-phospho-D-ribosyl)imidazole. ATP + Aminoimidazole ribotide + HCO3- <=> ADP + Orthophosphate + 5-Carboxyamino-1-(5-phospho-D-ribosyl)imidazole (R07404, EC 6.3.4.18). Catalysed by 5-(carboxyamino)imidazole ribonucleotide synthase: purK (GBC03_23365).
7) 5-Carboxyamino-1-(5-phospho-D-ribosyl)imidazole <=> 1-(5-Phospho-D-ribosyl)-5-amino-4-imidazolecarboxylate (R07405, EC 5.4.99.18). Catalysed by 5-(carboxyamino)imidazole ribonucleotide mutase: purE (GBC03_23360).
8) 1-(5-Phospho-D-ribosyl)-5-amino-4-imidazolecarboxylate <=> 1-(5'-Phosphoribosyl)-5-amino-4-(N-succinocarboxamide)-imidazole. ATP + 1-(5-Phospho-D-ribosyl)-5-amino-4-imidazolecarboxylate + L-Aspartate <=> ADP + Orthophosphate + 1-(5'-Phosphoribosyl)-5-amino-4-(N-succinocarboxamide)-imidazole (R04591, EC 6.3.2.6). Catalysed by phosphoribosylaminoimidazole-succinocarboxamide synthase: purC (GBC03_11615).
9) 1-(5'-Phosphoribosyl)-5-amino-4-(N-succinocarboxamide)-imidazole <=> 1-(5'-Phosphoribosyl)-5-amino-4-imidazolecarboxamide. 1-(5'-Phosphoribosyl)-5-amino-4-(N-succinocarboxamide)-imidazole <=> Fumarate + 1-(5'-Phosphoribosyl)-5-amino-4-imidazolecarboxamide (R04559, EC 4.3.2.2). Catalysed by adenylosuccinate lyase: purB (GBC03_19160).
10) 1-(5'-Phosphoribosyl)-5-amino-4-imidazolecarboxamide <=> 1-(5'-Phosphoribosyl)-5-formamido-4-imidazolecarboxamide. 10-Formyltetrahydrofolate + 1-(5'-Phosphoribosyl)-5-amino-4-imidazolecarboxamide <=> Tetrahydrofolate + 1-(5'-Phosphoribosyl)-5-formamido-4-imidazolecarboxamide (R04560, EC 2.1.2.3). Catalysed by phosphoribosylaminoimidazolecarboxamide formyltransferase / IMP cyclohydrolase: purH (GBC03_06260).
11) 1-(5'-Phosphoribosyl)-5-formamido-4-imidazolecarboxamide <=> IMP. IMP + H2O <=> 1-(5'-Phosphoribosyl)-5-formamido-4-imidazolecarboxamide (R01127, EC 3.5.4.10). Catalysed by phosphoribosylaminoimidazolecarboxamide formyltransferase / IMP cyclohydrolase: purH.

The pathway described above: Metabolic pathways - Citrobacter telavivensis
KEGG pathway ctel01100
Class: Pathway map
